Peptidoglycan biosynthesis in Clostridium cadaveris
Subsystem of 1529.18 (emmamglass/ProbioticsAndWomensHealth), a genome-scale metabolic model of Clostridium cadaveris. It holds 6 reactions and 11 genes.
The model file names no subsystems; reactions are grouped by the subsystem or pathway that their identifiers have in BiGG, VMH, KEGG or MetaCyc, so a group may be only a fragment of its pathway.
Identifiers like hmo:HM1_1592 are KEGG genes, often of other species, which seem to stand in for this genome's matching genes.

- UDP-N-acetylmuramoyl-L-alanyl-D-glutamyl-L-lysine + ATP + Ala-Ala ⇌ UDP-N-acetylmuramoyl-L-alanyl-D-glutamyl-L-lysyl-D-alanyl-D-alanine + ADP + Phosphate + H+ in the cytosol. Udp-N-Acetylmuramoyl-L-Alanyl-D-Glutamyl-L-Lysine:Alanyl-D-Alanine Ligase (Adp-Forming) (EC 6.3.2.10), encoded by hmo:HM1_1592 or halk:CUU95_12670 or cno:NT01CX_1938 or mmc:Mmcs_4665 or slac:SKTS_14590 or dsf:UWK_01734.
- Bactoprenyl diphosphate + H2O → Phosphate + 2 H+ + Undecaprenylphosphate in the cytosol. Undecaprenyl-diphosphate phosphohydrolase (EC 3.6.1.27), encoded by bhan:CGC63_05675 or clt:CM240_0431.
- Undecaprenylphosphate + UDPMurAc(oyl-L-Ala-D-gamma-Glu-L-Lys-D-Ala-D-Ala) ⇌ MurAc(oyl-L-Ala-D-gamma-Glu-L-Lys-D-Ala-D-Ala)-diphospho- undecaprenol + UMP in the cytosol. Udpmurac(Oyl-L-Ala-D-Gamma-Glu-L-Lys-D-Ala-D-Ala):Undecaprenyl-Phosphate Phospho-N-Acetylmuramoyl-Pentapeptide-Transferase (EC 2.7.8.13), encoded by ctc:CTC_01630.
- Undecaprenylphosphate + UDP-N-acetylmuramoyl-L-alanyl-D-glutamyl-6-carboxy-L-lysyl-D-alanyl- D-alanine ⇌ Undecaprenyl-diphospho-N-acetylmuramoyl-L-alanyl-D-glutamyl-meso-2-6-diaminopimeloyl-D-alanyl-D-alanine + UMP in the cytosol. Udp-N-Acetylmuramoyl-L-Alanyl-Gamma-D-Glutamyl-Meso-2,6-Diaminopimeloyl-D-Alanyl-D-Alanine:Undecaprenyl-Phosphate Phospho-N-Acetylmuramoyl-Pentapeptide-Transferase (EC 2.7.8.13), encoded by ctc:CTC_01630.
- Undecaprenyl-diphospho-N-acetylmuramoyl-L-alanyl-D-glutamyl-meso-2-6-diaminopimeloyl-D-alanyl-D-alanine + UDP-N-acetylglucosamine ⇌ Undecaprenyl-diphospho-N-acetylmuramoyl--N-acetylglucosamine-L-ala-D-glu-meso-2-6-diaminopimeloyl-D-ala-D-ala + UDP in the cytosol. Udp-N-Acetyl-D-Glucosamine:Undecaprenyl-Diphospho-N-Acetylmuramoyl-L-Alanyl-Gamma-D-Glutamyl-Meso-2,6-Diaminopimeloyl-D-Alanyl-D-Alanine 4-Beta-N-Acetylglucosaminlytransferase (EC 2.4.1.227), encoded by lxy:O159_16300 or cpr:CPR_2034.
- UDP-N-acetylglucosamine + MurAc(oyl-L-Ala-D-gamma-Glu-L-Lys-D-Ala-D-Ala)-diphospho- undecaprenol ⇌ Undecaprenyl-diphospho-N-acetylmuramoyl-(N-acetylglucosamine)-L-alanyl-gamma-D-glutamyl-L-lysyl-D-alanyl-D-alanine + UDP in the cytosol. Udp-N-Acetyl-D-Glucosamine:N-Acetyl-Alpha-D-Muramyl(Oyl-L-Ala-Gamma-D-Glu-L-Lys-D-Ala-D-Ala)-Diphosphoundecaprenol 4-Beta-N-Acetylglucosaminlytransferase (EC 2.4.1.227), encoded by lxy:O159_16300 or cpr:CPR_2034.